blankName (saracardoso/Metabolic_Models): Peptide metabolism (part 1 of 2)
Organism: Homo sapiens
242 reactions.

- 2 H2O + Alanyl-Arginyl-Cysteine => alanine + arginine + cysteine in the cytosol. Metabolism (Formation/Degradation) of AlaArgCys, no gene assigned. Closed in the default model.
- arginine + D-alanyl-D-alanine => H2O + Arginyl-Alanyl-Alanine in the cytosol. Metabolism (Formation/Degradation) of ArgAlaAla, no gene assigned. Closed in the default model.
- arginine + Glycyl-Glycine => H2O + Arginyl-Glycyl-Glycine in the cytosol. Metabolism (Formation/Degradation) of ArgGlyGly, no gene assigned. Closed in the default model.
- 2 H2O + Alanyl-Arginyl-Glycine => alanine + arginine + glycine in the cytosol. Metabolism (Formation/Degradation) of AlaArgGly, no gene assigned. Closed in the default model.
- 2 H2O + Alanyl-Asparaginyl-Leucine => alanine + asparagine + leucine in the cytosol. Metabolism (Formation/Degradation) of AlaAsnLeu, no gene assigned. Closed in the default model.
- 2 H2O + Alanyl-Glycyl-Lysine => alanine + glycine + lysine in the cytosol. Metabolism (Formation/Degradation) of AlaGlyLys, no gene assigned. Closed in the default model.
- 2 H2O + Alanyl-Histidyl-Alanine => 2 alanine + histidine in the cytosol. Metabolism (Formation/Degradation) of AlaHisAla, no gene assigned. Closed in the default model.
- 2 H2O + Prolyl-Histidyl-Tyrosine <=> H+ + histidine + proline + tyrosine in the cytosol. Metabolism (Formation/Degradation) of ProHistyr, no gene assigned.
- 2 H2O + Alanyl-Lysine-Threonine => alanine + lysine + threonine in the cytosol. Metabolism (Formation/Degradation) of AlaLysThr, no gene assigned. Closed in the default model.
- 2 H2O + Arginyl-Alanine-Phenylalanine => alanine + arginine + phenylalanine in the cytosol. Metabolism (Formation/Degradation) of ArgAlaPhe, no gene assigned. Closed in the default model.
- 2 H2O + Arginyl-Alanyl-Threonine => alanine + arginine + threonine in the cytosol. Metabolism (Formation/Degradation) of ArgAlaThr, no gene assigned. Closed in the default model.
- H2O + Arginyl-Arginine => 2 arginine in the cytosol. Metabolism (Formation/Degradation) of ArgArg, no gene assigned. Closed in the default model.
- 2 H2O + Arginyl-Arginyl-Lysine => 2 arginine + lysine in the cytosol. Metabolism (Formation/Degradation) of ArgArgLys, no gene assigned. Closed in the default model.
- 2 H2O + Arginyl-Arginyl-Metheonine => 2 arginine + methionine in the cytosol. Metabolism (Formation/Degradation) of ArgArgMet, no gene assigned. Closed in the default model.
- 2 H2O + Arginyl-Cystinyl-Glycine => arginine + cysteine + glycine in the cytosol. Metabolism (Formation/Degradation) of ArgCysGly, no gene assigned. Closed in the default model.
- 2 H2O + Arginyl-Cystinyl-Serine => arginine + cysteine + serine in the cytosol. Metabolism (Formation/Degradation) of ArgCysSer, no gene assigned. Closed in the default model.
- 2 H2O + Arginyl-Glutamyl-Glutamate => arginine + 2 glutamate in the cytosol. Metabolism (Formation/Degradation) of ArgGluGlu, no gene assigned. Closed in the default model.
- 2 H2O + Arginyl-Glutamyl-Proline => arginine + glutamate + proline in the cytosol. Metabolism (Formation/Degradation) of ArgGluPro, no gene assigned. Closed in the default model.
- 2 H2O + Arginyl-Histidyl-Threonine => arginine + histidine + threonine in the cytosol. Metabolism (Formation/Degradation) of ArgHisThr, no gene assigned. Closed in the default model.
- 2 H2O + Arginyl-Leucyl-Phenylalanine => arginine + leucine + phenylalanine in the cytosol. Metabolism (Formation/Degradation) of ArgLeuPhe, no gene assigned. Closed in the default model.
- 2 H2O + Arginyl-Lysyl-Aspartate => arginine + aspartate + lysine in the cytosol. Metabolism (Formation/Degradation) of ArgLysAsp, no gene assigned. Closed in the default model.
- 2 H2O + Arginyl-Phenylalanine-Arginine => 2 arginine + phenylalanine in the cytosol. Metabolism (Formation/Degradation) of ArgPheArg, no gene assigned. Closed in the default model.
- 2 H2O + Arginyl-Prolyl-Methionine => arginine + methionine + proline in the cytosol. Metabolism (Formation/Degradation) of ArgProMet, no gene assigned. Closed in the default model.
- 2 H2O + Arginyl-Prolyl-Threonine => arginine + proline + threonine in the cytosol. Metabolism (Formation/Degradation) of ArgProThr, no gene assigned. Closed in the default model.
- 2 H2O + Arginyl-Seryl-Serine => arginine + 2 serine in the cytosol. Metabolism (Formation/Degradation) of ArgSerSer, no gene assigned. Closed in the default model.
- 2 H2O + Argtyrval => arginine + tyrosine + valine in the cytosol. Metabolism (Formation/Degradation) of ArgtyrVal, no gene assigned. Closed in the default model.
- 2 H2O + Arginyl-Valyl-Cysteine => arginine + cysteine + valine in the cytosol. Metabolism (Formation/Degradation) of ArgValCys, no gene assigned. Closed in the default model.
- 2 H2O + Arginyl-Valyl-Tryptophan => arginine + tryptophan + valine in the cytosol. Metabolism (Formation/Degradation) of ArgValTrp, no gene assigned. Closed in the default model.
- tryptophan + Glycylleucine => H2O + Tryptophanyl-Glycyl-Leucine in the cytosol. Metabolism (Formation/Degradation) of TrpGlyLeu, no gene assigned. Closed in the default model.
- tryptophan + Glycyl-Phenylalanine => H2O + Tryptophanyl-Glycyl-Phenylalanine in the cytosol. Metabolism (Formation/Degradation) of TrpGlyPhe, no gene assigned. Closed in the default model.
- tryptophan + L-Prolinylglycine => H+ + H2O + Tryptophanyl-Prolyl-Glycine in the cytosol. Metabolism (Formation/Degradation) of TrpProGly, no gene assigned. Closed in the default model.
- 2 H2O + Asparaginyl-Asparaginyl-Arginine => arginine + 2 asparagine in the cytosol. Metabolism (Formation/Degradation) of AsnAsnArg, no gene assigned. Closed in the default model.
- 2 H2O + Asparaginyl-Cysteinyl-Cysteine => asparagine + 2 cysteine in the cytosol. Metabolism (Formation/Degradation) of AsnCysCys, no gene assigned. Closed in the default model.
- 2 H2O + Asparaginyl-Methionyl-Proline => asparagine + methionine + proline in the cytosol. Metabolism (Formation/Degradation) of AsnMetPro, no gene assigned. Closed in the default model.
- 2 H2O + Asparaginyl-Phenylalanyl-Aspartate => asparagine + aspartate + phenylalanine in the cytosol. Metabolism (Formation/Degradation) of AsnPheAsp, no gene assigned. Closed in the default model.
- 2 H2O + Asparaginyl-Phenylalanyl-Cysteine => asparagine + cysteine + phenylalanine in the cytosol. Metabolism (Formation/Degradation) of AsnPheCys, no gene assigned. Closed in the default model.
- 2 H2O + Asparaginyl-Tyrosyl-Glycine => asparagine + glycine + tyrosine in the cytosol. Metabolism (Formation/Degradation) of AsntyrGly, no gene assigned. Closed in the default model.
- 2 H2O + Asparaginyl-Tyrosyl-Phenylalanine => asparagine + phenylalanine + tyrosine in the cytosol. Metabolism (Formation/Degradation) of AsntyrPhe, no gene assigned. Closed in the default model.
- 2 H2O + Asparaginyl-Tyrosyl-Threonine => asparagine + threonine + tyrosine in the cytosol. Metabolism (Formation/Degradation) of AsntyrThr, no gene assigned. Closed in the default model.
- 2 H2O + Asparaginyl-Alanyl-Arginine => alanine + arginine + aspartate in the cytosol. Metabolism (Formation/Degradation) of AspAlaArg, no gene assigned. Closed in the default model.
- 2 H2O + Aspartyl-Asparaginyl-Glutamate => asparagine + aspartate + glutamate in the cytosol. Metabolism (Formation/Degradation) of AspAsnGlu, no gene assigned. Closed in the default model.
- H2O + Aspartyl-Glutamate => aspartate + glutamate in the cytosol. Metabolism (Formation/Degradation) of AspGlu, no gene assigned. Closed in the default model.
- 2 H2O + Aspartyl-Glutamyl-Proline => aspartate + glutamate + proline in the cytosol. Metabolism (Formation/Degradation) of AspGluPro, no gene assigned. Closed in the default model.
- 2 H2O + Aspartyl-Glutamyl-Tryptophan => aspartate + glutamate + tryptophan in the cytosol. Metabolism (Formation/Degradation) of AspGluTrp, no gene assigned. Closed in the default model.
- 2 H2O + Aspartyl-Histidyl-Cysteine => aspartate + cysteine + histidine in the cytosol. Metabolism (Formation/Degradation) of AspHisCys, no gene assigned. Closed in the default model.
- 2 H2O + Aspartyl-Histidyl-Proline => aspartate + histidine + proline in the cytosol. Metabolism (Formation/Degradation) of AspHisPro, no gene assigned. Closed in the default model.
- 2 H2O + Aspartyl-Lysyl-Glutamate => aspartate + glutamate + lysine in the cytosol. Metabolism (Formation/Degradation) of AspLysGlu, no gene assigned. Closed in the default model.
- 2 H2O + Aspartyl-Lysyl-Histidine => aspartate + histidine + lysine in the cytosol. Metabolism (Formation/Degradation) of AspLysHis, no gene assigned. Closed in the default model.
- 2 H2O + Aspartyl-Methionyl-Aspartate => 2 aspartate + methionine in the cytosol. Metabolism (Formation/Degradation) of AspMetAsp, no gene assigned. Closed in the default model.
- 2 H2O + Aspartyl-Prolyl-Lysine => aspartate + lysine + proline in the cytosol. Metabolism (Formation/Degradation) of AspProLys, no gene assigned. Closed in the default model.
- 2 H2O + Aspartyl-Valyl-Asparagine => asparagine + aspartate + valine in the cytosol. Metabolism (Formation/Degradation) of AspValAsn, no gene assigned. Closed in the default model.
- 2 H2O + Cystyl-Asparaginyl-Methionine => asparagine + cysteine + methionine in the cytosol. Metabolism (Formation/Degradation) of CysAsnMet, no gene assigned. Closed in the default model.
- 2 H2O + Cystyl-Aspartyl-Phenylalanine => aspartate + cysteine + phenylalanine in the cytosol. Metabolism (Formation/Degradation) of CysAspPhe, no gene assigned. Closed in the default model.
- H2O + Cystyl-Cysteine => 2 cysteine in the cytosol. Metabolism (Formation/Degradation) of CysCys, no gene assigned. Closed in the default model.
- 2 H2O + Cystyl-Glutaminyl-Methionine => cysteine + glutamine + methionine in the cytosol. Metabolism (Formation/Degradation) of CysGlnMet, no gene assigned. Closed in the default model.
- 2 H2O + Cystyl-Glutamyl-Histidine => cysteine + glutamate + histidine in the cytosol. Metabolism (Formation/Degradation) of CysGluHis, no gene assigned. Closed in the default model.
- 2 H2O + Cystyl-Glutamyl-Tryptophan => cysteine + glutamate + tryptophan in the cytosol. Metabolism (Formation/Degradation) of CysGluTrp, no gene assigned. Closed in the default model.
- 2 H2O + Cystyl-Leucyl-Threonine => cysteine + leucine + threonine in the cytosol. Metabolism (Formation/Degradation) of CysLeuThr, no gene assigned. Closed in the default model.
- 2 H2O + Cystyl-Seryl-Methionine => cysteine + methionine + serine in the cytosol. Metabolism (Formation/Degradation) of CysSerMet, no gene assigned. Closed in the default model.
- 2 H2O + Cystyl-Tyrosyl-Asparagine => asparagine + cysteine + tyrosine in the cytosol. Metabolism (Formation/Degradation) of CystyrAsn, no gene assigned. Closed in the default model.
- 2 H2O + Glutaminyl-Asparaginyl-Glutamine => asparagine + 2 glutamine in the cytosol. Metabolism (Formation/Degradation) of GlnAsnGln, no gene assigned. Closed in the default model.
- 2 H2O + Glutaminyl-Histidyl-Histidine => glutamine + 2 histidine in the cytosol. Metabolism (Formation/Degradation) of GlnHisHis, no gene assigned. Closed in the default model.
- 2 H2O + Glutaminyl-Histidyl-Lysine => glutamine + histidine + lysine in the cytosol. Metabolism (Formation/Degradation) of GlnHisLys, no gene assigned. Closed in the default model.
- 2 H2O + Glutaminyl-Lysyl-Lysine => glutamine + 2 lysine in the cytosol. Metabolism (Formation/Degradation) of GlnLysLys, no gene assigned. Closed in the default model.
- 2 H2O + Glutaminyl-Lysyl-Tryptophan => glutamine + lysine + tryptophan in the cytosol. Metabolism (Formation/Degradation) of GlnLysTrp, no gene assigned. Closed in the default model.
- 2 H2O + Glutaminyl-Prolyl-Glutamate => glutamate + glutamine + proline in the cytosol. Metabolism (Formation/Degradation) of GlnProGlu, no gene assigned. Closed in the default model.
- 2 H2O + Glutaminyl-Tryptophanyl-Glutamate => glutamate + glutamine + tryptophan in the cytosol. Metabolism (Formation/Degradation) of GlnTrpGlu, no gene assigned. Closed in the default model.
- 2 H2O + Glutaminyl-Tyrosyl-Leucine => glutamine + leucine + tyrosine in the cytosol. Metabolism (Formation/Degradation) of GlntyrLeu, no gene assigned. Closed in the default model.
- 2 H2O + Glutaminyl-Arginyl-Leucine => arginine + glutamate + leucine in the cytosol. Metabolism (Formation/Degradation) of GluArgLeu, no gene assigned. Closed in the default model.
- 2 H2O + Glutaminyl-Asparaginyl-Leucine => asparagine + glutamate + leucine in the cytosol. Metabolism (Formation/Degradation) of GluAsnLeu, no gene assigned. Closed in the default model.
- H2O + Glutamyl-Glutamate => 2 glutamate in the cytosol. Metabolism (Formation/Degradation) of GluGlu, no gene assigned. Closed in the default model.
- 2 H2O + Glutamyl-Isoleucyl-Lysine => glutamate + isoleucine + lysine in the cytosol. Metabolism (Formation/Degradation) of GluIleLys, no gene assigned. Closed in the default model.
- H2O + Glutamyl-Leucine => glutamate + leucine in the cytosol. Metabolism (Formation/Degradation) of GluLeu, no gene assigned. Closed in the default model.
- H2O + Glutamyl-Methionine => glutamate + methionine in the cytosol. Metabolism (Formation/Degradation) of GluMet, no gene assigned. Closed in the default model.
- 2 H2O + Glutamyl-Methioninyl-Histidine => glutamate + histidine + methionine in the cytosol. Metabolism (Formation/Degradation) of GluMetHis, no gene assigned. Closed in the default model.
- H2O + Glutamyl-Threonine => glutamate + threonine in the cytosol. Metabolism (Formation/Degradation) of GluThr, no gene assigned. Closed in the default model.
- 2 H2O + Glutamyl-Threonyl-Lysine => glutamate + lysine + threonine in the cytosol. Metabolism (Formation/Degradation) of GluThrLys, no gene assigned. Closed in the default model.
- 2 H2O + Glutamyl-Tryptophanyl-Alanine => alanine + glutamate + tryptophan in the cytosol. Metabolism (Formation/Degradation) of GluTrpAla, no gene assigned. Closed in the default model.
- 2 H2O + Glycyl-Histidyl-Asparagine => asparagine + glycine + histidine in the cytosol. Metabolism (Formation/Degradation) of GlyHisAsn, no gene assigned. Closed in the default model.
- 2 H2O + Glycyl-Histidyl-Lysine => glycine + histidine + lysine in the cytosol. Metabolism (Formation/Degradation) of GlyHisLys, no gene assigned. Closed in the default model.
- 2 H2O + Glycyl-Lysyl-Cysteine => cysteine + glycine + lysine in the cytosol. Metabolism (Formation/Degradation) of GlyLysCys, no gene assigned. Closed in the default model.
- 2 H2O + Glycyl-Lysyl-Phenylalanine => glycine + lysine + phenylalanine in the cytosol. Metabolism (Formation/Degradation) of GlyLysPhe, no gene assigned. Closed in the default model.
- 2 H2O + Glycyl-Tyrosyl-Lysine => glycine + lysine + tyrosine in the cytosol. Metabolism (Formation/Degradation) of GlytyrLys, no gene assigned. Closed in the default model.
- 2 H2O + Glycyl-Valyl-Histidine => glycine + histidine + valine in the cytosol. Metabolism (Formation/Degradation) of GlyValHis, no gene assigned. Closed in the default model.
- 2 H2O + Histidyl-Arginyl-Cysteine => arginine + cysteine + histidine in the cytosol. Metabolism (Formation/Degradation) of HisArgCys, no gene assigned. Closed in the default model.
- 2 H2O + Histidyl-Arginyl-Serine => arginine + histidine + serine in the cytosol. Metabolism (Formation/Degradation) of HisArgSer, no gene assigned. Closed in the default model.
- H2O + Histidyl-Aspartate => aspartate + histidine in the cytosol. Metabolism (Formation/Degradation) of HisAsp, no gene assigned. Closed in the default model.
- 2 H2O + Histidyl-Cystyl-Cysteine => 2 cysteine + histidine in the cytosol. Metabolism (Formation/Degradation) of HisCysCys, no gene assigned. Closed in the default model.
- 2 H2O + Histidyl-Glutaminyl-Alanine => alanine + glutamine + histidine in the cytosol. Metabolism (Formation/Degradation) of HisGlnAla, no gene assigned. Closed in the default model.
- H2O + Histidyl-Glutamate => glutamate + histidine in the cytosol. Metabolism (Formation/Degradation) of HisGlu, no gene assigned. Closed in the default model.
- 2 H2O + Histidyl-Glutamyl-Glutamine => glutamate + glutamine + histidine in the cytosol. Metabolism (Formation/Degradation) of HisGluGln, no gene assigned. Closed in the default model.
- 2 H2O + Histidyl-Lysyl-Lysine => glycine + histidine + lysine in the cytosol. Metabolism (Formation/Degradation) of HisGlyLys, no gene assigned. Closed in the default model.
- 2 H2O + Histidyl-Histidyl-Lysine => 2 histidine + lysine in the cytosol. Metabolism (Formation/Degradation) of HisHisLys, no gene assigned. Closed in the default model.
- 2 H2O + Histidyl-Lysyl-Alanine => alanine + histidine + lysine in the cytosol. Metabolism (Formation/Degradation) of HisLysAla, no gene assigned. Closed in the default model.
- 2 H2O + Histidyl-Lysyl-Glutamate => glutamate + histidine + lysine in the cytosol. Metabolism (Formation/Degradation) of HisLysGlu, no gene assigned. Closed in the default model.
- 2 H2O + Histidyl-Lysyl-Isoleucine => histidine + isoleucine + lysine in the cytosol. Metabolism (Formation/Degradation) of HisLysIle, no gene assigned. Closed in the default model.
- 2 H2O + Histidyl-Lysyl-Threonine => histidine + lysine + threonine in the cytosol. Metabolism (Formation/Degradation) of HisLysThr, no gene assigned. Closed in the default model.
- 2 H2O + Histidyl-Lysyl-Valine => histidine + lysine + valine in the cytosol. Metabolism (Formation/Degradation) of HisLysVal, no gene assigned. Closed in the default model.
- H2O + Histidyl-Methionine => histidine + methionine in the cytosol. Metabolism (Formation/Degradation) of HisMet, no gene assigned. Closed in the default model.
- 2 H2O + Histidyl-Methionyl-Glutamine => glutamine + histidine + methionine in the cytosol. Metabolism (Formation/Degradation) of HisMetGln, no gene assigned. Closed in the default model.
- 2 H2O + Histidyl-Phenylalanyl-Arginine => arginine + histidine + phenylalanine in the cytosol. Metabolism (Formation/Degradation) of HisPheArg, no gene assigned. Closed in the default model.
- 2 H2O + Histidyl-Prolyl-Lysine => histidine + lysine + proline in the cytosol. Metabolism (Formation/Degradation) of HisProLys, no gene assigned. Closed in the default model.
- 2 H2O + Histidyl-Tryptophanyl-Histidine => 2 histidine + tryptophan in the cytosol. Metabolism (Formation/Degradation) of HisTrpHis, no gene assigned. Closed in the default model.
- 2 H2O + Isoleucyl-Arginyl-Isoleucine => arginine + 2 isoleucine in the cytosol. Metabolism (Formation/Degradation) of IleArgIle, no gene assigned. Closed in the default model.
- 2 H2O + Isoleucyl-Asparaginyl-Histidine => asparagine + histidine + isoleucine in the cytosol. Metabolism (Formation/Degradation) of IleAsnHis, no gene assigned. Closed in the default model.
- H2O + Isolecyl-Aspartate => aspartate + isoleucine in the cytosol. Metabolism (Formation/Degradation) of IleAsp, no gene assigned. Closed in the default model.
- 2 H2O + Isolecyl-Glutaminyl-Glutamate => glutamate + glutamine + isoleucine in the cytosol. Metabolism (Formation/Degradation) of IleGlnGlu, no gene assigned. Closed in the default model.
- 2 H2O + Isolecyl-Glycyl-Arginine => arginine + glycine + isoleucine in the cytosol. Metabolism (Formation/Degradation) of IleGlyArg, no gene assigned. Closed in the default model.
- 2 H2O + Isolecyl-Prolyl-Lysine => isoleucine + lysine + proline in the cytosol. Metabolism (Formation/Degradation) of IleProLys, no gene assigned. Closed in the default model.
- 2 H2O + Isolecyl-Seryl-Arginine => arginine + isoleucine + serine in the cytosol. Metabolism (Formation/Degradation) of IleSerArg, no gene assigned. Closed in the default model.
- 2 H2O + Isolecyl-Tryptophanyl-Tyrosine => isoleucine + tryptophan + tyrosine in the cytosol. Metabolism (Formation/Degradation) of IleTrptyr, no gene assigned. Closed in the default model.
- 2 H2O + Leucyl-Alanyl-Arginine => alanine + arginine + leucine in the cytosol. Metabolism (Formation/Degradation) of LeuAlaArg, no gene assigned. Closed in the default model.
- 2 H2O + Leucyl-Asparaginyl-Aspartate => asparagine + aspartate + leucine in the cytosol. Metabolism (Formation/Degradation) of LeuAsnAsp, no gene assigned. Closed in the default model.
- 2 H2O + Leucyl-Aspartyl-Lysine => aspartate + leucine + lysine in the cytosol. Metabolism (Formation/Degradation) of LeuAspLys, no gene assigned. Closed in the default model.
- 2 H2O + Leucyl-Leucyl-Tryptophan => 2 leucine + tryptophan in the cytosol. Metabolism (Formation/Degradation) of LeuLeuTrp, no gene assigned. Closed in the default model.
- H2O + Leucyl-Proline => leucine + proline in the cytosol. Metabolism (Formation/Degradation) of LeuPro, no gene assigned. Closed in the default model.
- 2 H2O + Leucyl-Prolyl-Arginine => arginine + leucine + proline in the cytosol. Metabolism (Formation/Degradation) of LeuProArg, no gene assigned. Closed in the default model.
- 2 H2O + Leucyl-Seryl-Tryptophan => leucine + serine + tryptophan in the cytosol. Metabolism (Formation/Degradation) of LeuSerTrp, no gene assigned. Closed in the default model.
- H2O + Leucyl-Tryptophan => leucine + tryptophan in the cytosol. Metabolism (Formation/Degradation) of LeuTrp, no gene assigned. Closed in the default model.
- 2 H2O + Leucyl-Tryptophanyl-Arginine => arginine + leucine + tryptophan in the cytosol. Metabolism (Formation/Degradation) of LeuTrpArg, no gene assigned. Closed in the default model.
- 2 H2O + Leucyl-Tyrosyl-Tyrosine => leucine + 2 tyrosine in the cytosol. Metabolism (Formation/Degradation) of Leutyrtyr, no gene assigned. Closed in the default model.
- H2O + Leucyl-Valine => leucine + valine in the cytosol. Metabolism (Formation/Degradation) of LeuVal, no gene assigned. Closed in the default model.